A KEGG organism pathway
Organism: Commensalibacter melissae AMU001 (Prokaryotes > Bacteria > Alphaproteobacteria > Commensalibacter)
The steps and any description are KEGG's general ones. This genome's genes are matched to them by orthology.

[Reactions]
  2-Phosphoglycolate => Glycolate. 2-Phosphoglycolate + H2O <=> Glycolate + Orthophosphate (R01334, EC 3.1.3.18). Catalysed by phosphoglycolate phosphatase: D9V35_04420.
  Hydrogen peroxide => Oxygen. 2 Hydrogen peroxide <=> Oxygen + 2 H2O (R00009, EC 1.11.1.6). Catalysed by catalase: D9V35_07430.
  Glycine => L-Serine. 5,10-Methylenetetrahydrofolate + Glycine + H2O <=> Tetrahydrofolate + L-Serine (R00945, EC 2.1.2.1). Catalysed by glycine hydroxymethyltransferase: D9V35_04390.
  Glycine => Ammonia. Glycine + Tetrahydrofolate + NAD+ <=> 5,10-Methylenetetrahydrofolate + Ammonia + CO2 + NADH + H+ (R01221, EC 1.4.1.27). Catalysed by dihydrolipoyl dehydrogenase: D9V35_08290.
  Acetyl-CoA + Oxaloacetate <=> Citrate. Citrate + CoA <=> Acetyl-CoA + H2O + Oxaloacetate (R00351, EC 2.3.3.1). Catalysed by citrate synthase: gltA (D9V35_07165).
  Citrate <=> cis-Aconitate. Citrate <=> cis-Aconitate + H2O (R01325, EC 4.2.1.3). Catalysed by aconitate hydratase A / 2-methylisocitrate dehydratase: acnA (D9V35_08480).
  cis-Aconitate <=> Isocitrate. Isocitrate <=> cis-Aconitate + H2O (R01900, EC 4.2.1.3). Catalysed by aconitate hydratase A / 2-methylisocitrate dehydratase: acnA.
  L-Glutamate => L-Glutamine. ATP + L-Glutamate + Ammonia <=> ADP + Orthophosphate + L-Glutamine (R00253, EC 6.3.1.2). Catalysed by glutamine synthetase: glnA (D9V35_03530).
  N-Formylderivatives => Formate. 10-Formyltetrahydrofolate + H2O <=> Formate + Tetrahydrofolate (R00944, EC 3.5.1.10). Catalysed by formyltetrahydrofolate deformylase: purU (D9V35_04080).

Name of this pathway: Glyoxylate and dicarboxylate metabolism - Commensalibacter melissae AMU001
KEGG pathway coq00630
Class: Metabolism > Carbohydrate metabolism
